AGORA2 Helicobacter pylori Hp A 8: Nucleotide interconversion
Organism: Helicobacter pylori Hp A 8
52 reactions and 28 genes.
Reactions are grouped by the subsystem they have in other AGORA2 strains.

- 2,3-cyclic UMP(1-) + Water → 3-UMP(2-) + proton in the cytoplasm. 2,3-Cyclic UMP 3-nucleotidohydrolase (EC 3.1.4.16), encoded by WP_000733559.1 or DV54_RS08560. MetaNetX MNXR34.
- 2,3-Cyclic CMP + Water → 3-cmp + proton in the cytoplasm. 2,3-Cyclic CMP 3-nucleotidohydrolase (EC 3.1.4.16), encoded by DV54_RS08560 or WP_000733559.1. MetaNetX MNXR35.
- 2,3-Cyclic AMP + Water → 3-AMP(2-) + proton in the cytoplasm. 2,3-Cyclic AMP 3-nucleotidohydrolase (EC 3.1.4.16), encoded by WP_000733559.1 or DV54_RS08560. MetaNetX MNXR36.
- 2,3-Cyclic GMP + Water → 3-GMP + proton in the cytoplasm. 2,3-Cyclic GMP 3-nucleotidohydrolase (EC 3.1.4.16), encoded by DV54_RS08560 or WP_000733559.1. MetaNetX MNXR37.
- AMP + ATP ⇌ 2 ADP in the cytoplasm. Adenylate Kinase (EC 2.7.4.3), encoded by 992053.3.502_17.peg. Rhea 12976; KEGG R00127; MetaNetX MNXR95450.
- AMP + triphosphate(5-) ⇌ ADP + Diphosphate in the cytoplasm. adenylate kinase (Inorganic triphosphate) (EC 2.7.4.3), encoded by DV54_RS04815 or WP_000811280.1. MetaNetX MNXR480.
- AMP + GTP ⇌ ADP + GDP in the cytoplasm. Adentylate Kinase (GTP) (EC 2.7.4.10, 2.7.4.4), encoded by 992053.3.502_17.peg. MetaNetX MNXR95452.
- Adenosine + ATP → ADP + AMP + proton in the cytoplasm. Adenosine Kinase (EC 2.7.1.20, 2.7.1.74), encoded by WP_000601333.1 or DV54_RS05865. Rhea 20827; KEGG R00185; MetaNetX MNXR95456.
- Water + adenosine 3,5-bismonophosphate(4-) → AMP + hydrogenphosphate in the cytoplasm. 3, 5-Bisphosphate Nucleotidase (EC 3.1.3.7, 3.1.3.97), no gene assigned. Rhea 10043; KEGG R00188; MetaNetX MNXR96321.
- ATP + CMP ⇌ ADP + CDP in the cytoplasm. Cytidylate Kinase (CMP) (EC 2.7.4.14, 2.7.4.25), no gene assigned. Rhea 11603; KEGG R00512; MetaNetX MNXR97047.
- AMP + CTP ⇌ ADP + CDP in the cytoplasm. adenylate kinase (CTP), encoded by 992053.3.502_17.peg.
- ATP + CDP ⇌ ADP + CTP in the cytoplasm. Nucleoside-Diphosphate Kinase (ATP:CDP) (EC 2.7.4.6), encoded by DV54_RS08115 or WP_000813762.1. Rhea 25240; KEGG R00570; MetaNetX MNXR101936.
- CTP + Water + proton → Ammonium + UTP in the cytoplasm. dCTP deaminase (EC 3.5.4.13), encoded by WP_000523105.1 or DV54_RS02525. MetaNetX MNXR82167.
- ATP + Ammonium + UTP → ADP + CTP + 2 proton + hydrogenphosphate in the cytoplasm. CTP Synthase (NH3) (EC 6.3.4.2), encoded by DV54_RS03600. Rhea 16600; KEGG R00571; MetaNetX MNXR96944.
- ATP + UDP ⇌ ADP + UTP in the cytoplasm. Nucleoside-Diphosphate Kinase (ATP:UDP) (EC 2.7.4.6), encoded by 992053.3.1194_16.peg. Rhea 25101; KEGG R00156; MetaNetX MNXR101935.
- AMP + UTP ⇌ ADP + UDP in the cytoplasm. Uridine triphosphate:AMP phosphotransferase (EC 2.7.4.10), encoded by 992053.3.502_17.peg. MetaNetX MNXR73615.
- CDP + Reduced thioredoxin → dCDP + Water + Oxidized thioredoxin in the cytoplasm. Ribonucleoside-Diphosphate Reductase (CDP) (EC 1.17.4.1), encoded by DV54_RS02485 or DV54_RS05145. KEGG R02024; MetaNetX MNXR104064.
- AMP + dCTP ⇌ ADP + dCDP in the cytoplasm. adenylate kinase (dCTP), encoded by 992053.3.502_17.peg.
- ATP + dCDP ⇌ ADP + dCTP in the cytoplasm. Nucleoside-Diphosphate Kinase (ATP:dCDP) (EC 2.7.4.6), encoded by DV54_RS08115 or WP_000813762.1. Rhea 27681; KEGG R02326; MetaNetX MNXR101939.
- dCTP + Water + proton → dUTP + Ammonium in the cytoplasm. dCTP deaminase (EC 3.5.4.13), encoded by DV54_RS02525 or WP_000523105.1. Rhea 22683; KEGG R02325; MetaNetX MNXR97201.
- AMP + dUTP ⇌ ADP + dUDP in the cytoplasm. adenylate kinase (dUTP), encoded by 992053.3.502_17.peg.
- ATP + dUDP ⇌ ADP + dUTP in the cytoplasm. Nucleoside-Diphosphate Kinase (ATP:dUDP) (EC 2.7.4.6), encoded by DV54_RS08115 or WP_000813762.1. Rhea 28585; KEGG R02331; MetaNetX MNXR101938.
- ATP + dUMP ⇌ ADP + dUDP in the cytoplasm. ATP:dUMP Phosphotransferase (EC 3.2.1.18), encoded by WP_001058029.1 or DV54_RS03495 or WP_000289029.1. MetaNetX MNXR70065.
- ATP + dGMP ⇌ ADP + dGDP in the cytoplasm. Deoxyguanylate Kinase (dGMP:ATP) (EC 2.7.4.12, 2.7.4.13, 2.7.4.8), encoded by WP_001058029.1 or DV54_RS03495 or WP_001058029.1 or DV54_RS03495. Rhea 12700; KEGG R02090; MetaNetX MNXR97320.
- AMP + dGTP ⇌ ADP + dGDP in the cytoplasm. adenylate kinase (dGTP), encoded by 992053.3.502_17.peg.
- ATP + dGDP ⇌ ADP + dGTP in the cytoplasm. Nucleoside-Diphosphate Kinase (ATP:dGDP) (EC 2.7.4.6), encoded by DV54_RS08115 or WP_000813762.1. Rhea 27693; KEGG R01857; MetaNetX MNXR96118.
- Deoxyuridine + hydrogenphosphate ⇌ 2-Deoxy-D-ribose 1-phosphate + uracil in the cytoplasm. Deoxyuridine Phosphorylase (EC 2.4.2.1, 2.4.2.2, 2.4.2.3, 2.4.2.4), encoded by DV54_RS07140 or WP_000187735.1 or WP_000725419.1. Rhea 22827; KEGG R02484; MetaNetX MNXR97818.
- ATP + GDP ⇌ ADP + GTP in the cytoplasm. Nucleoside-Diphosphate Kinase (ATP:GDP) (EC 2.7.4.6), encoded by DV54_RS08115 or WP_000813762.1. Rhea 27689; KEGG R00330; MetaNetX MNXR96119.
- ATP + dIDP ⇌ ADP + dITP(4-) in the cytoplasm. Nucleoside-Diphosphate Kinase (ATP:DIDP) (EC 2.7.4.6), encoded by WP_000813762.1. Rhea 30942; KEGG R03530; MetaNetX MNXR101934.
- ATP + IDP(3-) ⇌ ADP + ITP(3-) in the cytoplasm. Nucleoside-Diphosphate Kinase (ATP:IDP) (EC 2.7.4.6), encoded by DV54_RS08115 or WP_000813762.1. Rhea 30350; KEGG R00722; MetaNetX MNXR101941.
- ATP + Nucleoside phosphate ⇌ ADP + Nucleoside diphosphate in the cytoplasm. ATP:nucleoside-phosphate phosphotransferase, encoded by WP_001058029.1 or DV54_RS03495.
- Water + Guanosine 3,5-bis(diphosphate) → GDP + Diphosphate in the cytoplasm. guanosine-3,5-bis(diphosphate) 3-diphosphatase (EC 3.1.7.2), encoded by DV54_RS05585. MetaNetX MNXR69771.
- Adenosine + hydrogenphosphate ⇌ Adenine + alpha-D-Ribose 1-phosphate in the cytoplasm. Purine-Nucleoside Phosphorylase (Adenosine) (EC 2.4.2.1), encoded by DV54_RS07140 or WP_000725419.1 or WP_000187735.1. Rhea 27645; KEGG R01561; MetaNetX MNXR103343.
- hydrogenphosphate + xanthosine ⇌ alpha-D-Ribose 1-phosphate + Xanthine in the cytoplasm. Purine-Nucleoside Phosphorylase (Xanthosine) (EC 2.4.2.-, 2.4.2.1), encoded by DV54_RS07140 or WP_000187735.1 or WP_000725419.1. Rhea 27641; KEGG R02297; MetaNetX MNXR103349.
- ADP + Reduced thioredoxin → dADP + Water + Oxidized thioredoxin in the cytoplasm. Ribonucleoside-Diphosphate Reductase (ADP) (EC 1.17.4.1), encoded by DV54_RS02485 or DV54_RS05145. KEGG R02017; MetaNetX MNXR104060.
- AMP + dATP ⇌ ADP + dADP in the cytoplasm. adenylate kinase (dATP), encoded by 992053.3.502_17.peg.
- dATP + GMP ⇌ dADP + GDP in the cytoplasm. guanylate kinase (GMPdATP) (EC 2.7.4.8), encoded by WP_001058029.1 or DV54_RS03495. MetaNetX MNXR69139.
- ATP + dADP ⇌ ADP + dATP in the cytoplasm. Nucleoside-Diphosphate Kinase (ATP:dADP) (EC 2.7.4.6), encoded by DV54_RS08115 or WP_000813762.1. Rhea 27677; KEGG R01137; MetaNetX MNXR101940.
- ATP + dAMP(2-) ⇌ ADP + dADP in the cytoplasm. ATP:AMP Phosphotransferase Ec:2.7.4.11, encoded by DV54_RS04815 or WP_000811280.1. MetaNetX MNXR68634.
- GDP + Reduced thioredoxin → dGDP + Water + Oxidized thioredoxin in the cytoplasm. Ribonucleoside-Diphosphate Reductase (GDP) (EC 1.17.4.1), encoded by DV54_RS02485 or DV54_RS05145. KEGG R02019; MetaNetX MNXR104062.
- Reduced thioredoxin + UDP → dUDP + Water + Oxidized thioredoxin in the cytoplasm. Ribonucleoside-Diphosphate Reductase (UDP) (EC 1.17.4.1), encoded by DV54_RS02485 or DV54_RS05145. KEGG R02018; MetaNetX MNXR104066.
- ATP + proton + sulfate → 5-adenylyl sulfate(2-) + Diphosphate in the cytoplasm. Sulfate Adenylyltransferase (EC 2.7.7.4), encoded by 992053.3.707_11.peg. KEGG R00529; MetaNetX MNXR104240.
- dUMP + 5,10-Methylenetetrahydrofolate → 7,8-Dihydrofolate + dTMP in the cytoplasm. Thymidylate Synthase (EC 2.1.1.45), no gene assigned. KEGG R02101; MetaNetX MNXR104889.
- ATP + dTMP → ADP + dTDP in the cytoplasm. DTMP Kinase (EC 2.7.4.12, 2.7.4.13, 2.7.4.9), encoded by DV54_RS09285 or WP_000289029.1. Rhea 13520; KEGG R02094; MetaNetX MNXR97804.
- AMP + dTTP ⇌ ADP + dTDP in the cytoplasm. adenylate kinase (dTTP), encoded by 992053.3.502_17.peg.
- ATP + dTDP ⇌ ADP + dTTP in the cytoplasm. Nucleoside-Diphosphate Kinase (ATP:dTDP) (EC 2.7.4.6), encoded by DV54_RS08115 or WP_000813762.1. Rhea 27685; KEGG R02093; MetaNetX MNXR101937.
- ATP + UMP ⇌ ADP + UDP in the cytoplasm. UMP Kinase (EC 2.7.4.14, 2.7.4.22, 2.7.4.4), encoded by DV54_RS04815 or WP_000811280.1 or WP_001058029.1 or DV54_RS03495. KEGG R00158; MetaNetX MNXR105118.
- L-aspartate + GTP + IMP → N6-(1,2-Dicarboxyethyl)-AMP + GDP + 2 proton + hydrogenphosphate in the cytoplasm. Adenylosuccinate Synthase (EC 6.3.4.4), encoded by 992053.3.158.peg. Rhea 15756; KEGG R01135; MetaNetX MNXR95495.
- ATP + GMP ⇌ ADP + GDP in the cytoplasm. Guanylate Kinase (GMP:ATP) (EC 2.7.4.8), encoded by WP_001058029.1 or DV54_RS03495 or WP_001058029.1 or DV54_RS03495. Rhea 20783; KEGG R00332; MetaNetX MNXR100144.
- GMP + 2 proton + Nicotinamide adenine dinucleotide phosphate - reduced → IMP + Nicotinamide adenine dinucleotide phosphate + Ammonium in the cytoplasm. GMP Reductase (EC 1.7.1.7), encoded by 992053.3.747.peg. Rhea 17188; KEGG R01134; MetaNetX MNXR100382.
- Water + IMP + Nicotinamide adenine dinucleotide → proton + Nicotinamide adenine dinucleotide - reduced + Xanthosine 5-phosphate in the cytoplasm. IMP Dehydrogenase (EC 1.1.1.205), encoded by 992053.3.61_19.peg. Rhea 11711; KEGG R01130; MetaNetX MNXR100830.
- ATP + L-glutamine + Water + Xanthosine 5-phosphate → AMP + L-glutamate + GMP + 2 proton + Diphosphate in the cytoplasm. GMP Synthase (EC 6.3.5.2), encoded by 992053.3.723_17.peg. Rhea 11683; KEGG R01231; MetaNetX MNXR100384.

Genes: WP_000733559.1, DV54_RS08560, 992053.3.502_17.peg, DV54_RS04815, WP_000811280.1, WP_000601333.1, DV54_RS05865, 992053.3.158.peg, DV54_RS03600, DV54_RS02525, WP_000523105.1, WP_001058029.1, DV54_RS03495, DV54_RS09285, WP_000289029.1, DV54_RS07140, WP_000187735.1, WP_000725419.1, 992053.3.747.peg, 992053.3.723_17.peg, 992053.3.61_19.peg, DV54_RS08115, WP_000813762.1, 992053.3.1194_16.peg, DV54_RS05585, DV54_RS02485, DV54_RS05145, 992053.3.707_11.peg